Central Metabolism in an organism or community that the file does not name
Subsystem of SRR9220065.asm1 (Gibbons-Lab/2021_microbiome_course_data), a genome-scale metabolic model of an organism or community that the file does not name. It holds 7 reactions and 12 genes.
The model file names no subsystems; reactions are grouped by the subsystem or pathway that their identifiers have in BiGG, VMH, KEGG or MetaCyc, so a group may be only a fragment of its pathway.

1. 1,3-propanediol dehydrogenase (13PPDH), EC 1.1.1.202
   3-Hydroxypropanal + H+ + NADH <-> 1,3-Propanediol + NAD+  (cytosol)
   Genes: k141_499_36
   Rhea 23188, 23189; KEGG R03119; MetaNetX MNXR94691

2. Glycerol-3-phosphate dehydrogenase (FAD) (G3PD), EC 1.1.5.3, 1.1.99.5
   FAD + Glycerol 3-phosphate <-> Dihydroxyacetone phosphate + FADH2  (cytosol)
   Genes: k141_287_96
   Rhea 31283, 31284; KEGG R00848; MetaNetX MNXR99875

3. Isobutyryl-CoA mutase (IBTMr), EC 5.4.99.13
   Butanoyl-CoA <-> Isobutyryl-CoA  (cytosol)
   Genes: k141_493_119
   Rhea 13141, 13142; KEGG R01181; MetaNetX MNXR100777

4. Inositol 2-dehydrogenase (INS2D), EC 1.1.1.18
   Myo-Inositol + NAD+ -> 2-Inosose + H+ + NADH  (cytosol)
   Genes: k141_160_103
   Rhea 16949, 16950; KEGG R01183; MetaNetX MNXR100842

5. 3-oxoacid CoA-transferase (Succinyl-CoA: acetoacetate) (OCOAT1), EC 2.8.3.5
   Acetoacetate + Succinyl-CoA <-> Acetoacetyl-CoA + Succinate  (cytosol)
   Genes: k141_493_122 or k141_733_537 or (k141_733_536 and k141_733_537)
   Rhea 25480, 25481; KEGG R00410; MetaNetX MNXR102148

6. Fumarate reductase / succinate dehydrogenase (irreversible) (periplasmic, membrane potential dissipating) (FRD2rpp)
   2 H+ [periplasm] + Menaquinone 8 [cytosol] + Succinate [cytosol] -> Fumarate [cytosol] + 2 H+ [cytosol] + Menaquinol 8 [cytosol]
   Genes: k141_760_20
   MetaNetX MNXR99638

7. Pyruvate,phosphate dikinase. (PPDK), EC 2.7.9.1
   ATP + Phosphate + Pyruvate -> AMP + H+ + Phosphoenolpyruvate + Diphosphate  (cytosol)
   Genes: k141_320_168 or k141_493_21 or k141_598_5 or k141_733_677
   Rhea 10756, 10757; KEGG R00206; MetaNetX MNXR103107